One subsystem of AGORA2 Eubacterium rectale ERR1022318, a genome-scale metabolic model of Eubacterium rectale ERR1022318, version 2.01: 42 reactions and 19 genes.

- N-Acetyl-beta-D-mannosaminyl-1,4-N-acetyl-D- glucosaminyldiphosphoundecaprenol + 45 CDPglycerol <-> 45 CMP + 45 H+ + Prenol-45n teichoic acid in the cytosol. CDP-glycerol polyglycerophosphate glycerophosphotransferase, no gene assigned.
- 45 D-alanine + 45 ATP + Prenol-45n teichoic acid -> 45 AMP + 45 H2O + 45 Diphosphate + Prenol-45n teichoic acid-alanine substituted in the cytosol. D-alanine-polyphosphoribitol ligase, no gene assigned.
- Peptidoglycan polymer (n-1 subunits) + Prenol-45n teichoic acid-alanine substituted <-> glycerol teichoic acid (n=45), linked, D-ala substituted + Undecaprenyl phosphate in the cytosol. Teichoic acid D-alanine substituted export, encoded by unknown gene and ERR1022318.contigs.RAST.CDS.2528.
- UDP-N-acetyl-alpha-D-glucosamine(2-) + Undecaprenyl phosphate -> UMP + Undecaprenyl diphospho N-acetyl-glucosamine in the cytosol. UDP-N-acetylglucosamine:undecaprenylphosphate N-acetylglucosamine -1-phosphate transferase (EC 2.7.8.33), no gene assigned.
- H2O + 30 UDP-N-acetyl-D-galactosamine(2-) + 30 UDPglucose <-> minor teichoic acid (acetylgalactosamine glucose phosphate, n=30) + 30 UDP + 30 UMP in the cytosol. Minor teichoic acid synthesis (n=30), no gene assigned.
- UDP-N-acetylmuramoyl-L-alanyl-gamma-D-glutamyl-L-lysyl-D-alanyl-D-alanine + Undecaprenyl phosphate -> Undecaprenyl-diphospho-N-acetylmuramoyl-L-alanyl-gamma-D-glutamyl-L-lysyl-D-alanyl-D-alanine + UMP in the cytosol. phospho-N-acetylmuramoyl-pentapeptide-transferase (gamma-glutamate) (EC 2.7.8.13), encoded by ERR1022318.contigs.RAST.CDS.2801.
- Undecaprenyl-diphospho-N-acetylmuramoyl-L-alanyl-gamma-D-glutamyl-L-lysyl-D-alanyl-D-alanine + UDP-N-acetyl-alpha-D-glucosamine(2-) -> H+ + Undecaprenyl-diphospho-N-acetylmuramoyl-(N-acetylglucosamine)-L-alanyl-gamma-D-glutamyl-L-lysyl-D-alanyl-D-alanine + UDP in the cytosol. UDP-N-acetylglucosamine-N-acetylmuramyl-(pentapeptide)pyrophosphoryl-undecaprenol N-acetylglucosamine transferase (EC 2.4.1.227), encoded by ERR1022318.contigs.RAST.CDS.1229.
- ATP + Ammonium + Undecaprenyl-diphospho-N-acetylmuramoyl-(N-acetylglucosamine)-L-alanyl-gamma-D-glutamyl-L-lysyl-D-alanyl-D-alanine -> ADP + H+ + phosphate + Undecaprenyl-diphospho-N-acetylmuramoyl-(N-acetylglucosamine)-L-alanyl-D-isoglutaminyl-L-lysyl-D-alanyl-D-alanine in the cytosol. glutamine synthetase (uaaGgla) (EC 6.3.1.2), encoded by ERR1022318.contigs.RAST.CDS.1912.
- Undecaprenyl phosphate + UDP-N-acetylmuramoyl-L-alanyl-D-glutamyl-meso-2,6-diaminopimeloyl-D-alanyl-D-alanine -> Undecaprenyl-diphospho-N-acetylmuramoyl-L-alanyl-D-glutamyl-meso-2,6-diaminopimeloyl-D-alanyl-D-alanine + UMP in the cytosol. phospho-N-acetylmuramoyl-pentapeptide-transferase (meso-2,6-diaminopimelate) (EC 2.7.8.13), encoded by ERR1022318.contigs.RAST.CDS.2801.
- UDP-N-acetyl-alpha-D-glucosamine(2-) + Undecaprenyl-diphospho-N-acetylmuramoyl-L-alanyl-D-glutamyl-meso-2,6-diaminopimeloyl-D-alanyl-D-alanine -> H+ + Undecaprenyl-diphospho-N-acetylmuramoyl-(N-acetylglucosamine)-L-ala-D-glu-meso-2,6-diaminopimeloyl-D-ala-D-ala + UDP in the cytosol. UDP-N-acetylglucosamine-N-acetylmuramyl-(pentapeptide)pyrophosphoryl-undecaprenol N-acetylglucosamine transferase (EC 2.4.1.227), encoded by ERR1022318.contigs.RAST.CDS.1229.
- ATP + Ammonium + Undecaprenyl-diphospho-N-acetylmuramoyl-(N-acetylglucosamine)-L-ala-D-glu-meso-2,6-diaminopimeloyl-D-ala-D-ala -> ADP + H+ + phosphate + Undecaprenyl-diphospho-N-acetylmuramoyl-(N-acetylglucosamine)-L-alanyl-D-glutaminyl-meso-2,6-diaminopimeloyl-D-alanyl-D-alanine in the cytosol. glutamine synthetase (uaagmda) (EC 6.3.1.2), encoded by ERR1022318.contigs.RAST.CDS.1912.
- Peptidoglycan polymer (n-1 subunits) + H+ + Undecaprenyl-diphospho-N-acetylmuramoyl-(N-acetylglucosamine)-L-ala-D-glu-meso-2,6-diaminopimeloyl-D-ala-D-ala -> Peptidoglycan polymer (n subunits) + CO2 + Undecaprenyl diphosphate in the cytosol. Peptidoglycan subunit synthesis, encoded by ERR1022318.contigs.RAST.CDS.1161 or ERR1022318.contigs.RAST.CDS.2223.
- H2O + Undecaprenyl diphosphate -> H+ + phosphate + Undecaprenyl phosphate in the cytosol. undecaprenyl-diphosphatase (EC 3.6.1.27), encoded by ERR1022318.contigs.RAST.CDS.3066.
- Peptidoglycan polymer (n-1 subunits) + Prenol-45n teichoic acid-glucose substituted <-> glycerol teichoic acid (n=45), linked, glucose substituted + Undecaprenyl phosphate in the cytosol. Teichoic acid glucose substituted export, encoded by unknown gene and ERR1022318.contigs.RAST.CDS.2528.
- Peptidoglycan polymer (n-1 subunits) + Prenol-45n teichoic acid <-> glycerol teichoic acid (n=45), linked, unsubstituted + Undecaprenyl phosphate in the cytosol. Teichoic acid unsubstituted export, encoded by ERR1022318.contigs.RAST.CDS.2528 and unknown gene.
- Prenol-45n teichoic acid + 45 UDPglucose <-> 45 H+ + Prenol-45n teichoic acid-glucose substituted + 45 UDP in the cytosol. Polyglycerol-phosphate alpha-glucosyltransferase, no gene assigned.
- Acetyl-CoA + D-Glucosamine 1-phosphate -> N-Acetyl-D-glucosamine 1-phosphate + CoA + H+ in the cytosol. glucosamine-1-phosphate N-acetyltransferase (EC 2.3.1.157), encoded by unknown gene and ERR1022318.contigs.RAST.CDS.303.
- ATP + Ammonium + Undecaprenyl-diphospho-N-acetylmuramoyl-(N-acetylglucosamine)-L-alanyl-D-glutamyl-L-lysyl-D-alanyl-D-alanine -> ADP + H+ + phosphate + Undecaprenyl-diphospho-N-acetylmuramoyl-(N-acetylglucosamine)-L-alanyl-D-glutaminyl-L-lysyl-D-alanyl-D-alanine in the cytosol. glutamine synthetase (uaaAgld) (EC 6.3.1.2), encoded by ERR1022318.contigs.RAST.CDS.1912.
- Glycerol 3-phosphate + fa6coa,Iso-C16:0 CoA Isohexadecanoyl-CoA <-> 1-hexadecanoyl-sn-glycerol 3-phosphate + CoA in the cytosol. Hexadecanoyl(palmitoyl)-glycerol-3-phosphate O-acyltransferase, encoded by ERR1022318.contigs.RAST.CDS.2293 and (ERR1022318.contigs.RAST.CDS.1641 or ERR1022318.contigs.RAST.CDS.2913).
- 1,2-Diisoheptadecanoyl-sn-glycerol + UDPglucose <-> H+ + Monoglucosyl-1,2 diisoheptadecanoylglycerol + UDP in the cytosol. isoheptadecanoyl-UDP-glucosyltransferase (monoglucosyl), encoded by ERR1022318.contigs.RAST.CDS.2914.
- Monoglucosyl-1,2 diisoheptadecanoylglycerol + UDPglucose <-> Diglucosyl-1,2 diisoheptadecanoylglycerol + H+ + UDP in the cytosol. isoheptadecanoyl-UDP-glucosyltransferase (diglucosyl), encoded by ERR1022318.contigs.RAST.CDS.2914.
- 1,2-Diisopentadecanoyl-sn-glycerol + UDPglucose <-> H+ + Monoglucosyl-1,2 diisopentadecanoylglycerol + UDP in the cytosol. isopentadecanoyl-UDP-glucosyltransferase (monoglucosyl), encoded by ERR1022318.contigs.RAST.CDS.2914.
- Monoglucosyl-1,2 diisopentadecanoylglycerol + UDPglucose <-> Diglucosyl-1,2 diisopentadecanoylglycerol + H+ + UDP in the cytosol. isopentadecanoyl-UDP-glucosyltransferase (diglucosyl), encoded by ERR1022318.contigs.RAST.CDS.2914.
- 1,2-Diisotetradecanoyl-sn-glycerol + UDPglucose <-> H+ + Monoglucosyl-1,2 diisotetradecanoylglycerol + UDP in the cytosol. isotetradecanoyl-UDP-glucosyltransferase (monoglucosyl), encoded by ERR1022318.contigs.RAST.CDS.2914.
- Monoglucosyl-1,2 diisotetradecanoylglycerol + UDPglucose <-> Diglucosyl-1,2 diisotetradecanoylglycerol + H+ + UDP in the cytosol. isotetradecanoyl-UDP-glucosyltransferase (diglucosyl), encoded by ERR1022318.contigs.RAST.CDS.2914.
- 1,2-Diisohexadecanoyl-sn-glycerol + UDPglucose <-> H+ + Monoglucosyl-1,2 diisohexadecanoylglycerol + UDP in the cytosol. isohexadecanoyl-UDP-glucosyltransferase (monoglucosyl), encoded by ERR1022318.contigs.RAST.CDS.2914.
- Monoglucosyl-1,2 diisohexadecanoylglycerol + UDPglucose <-> Diglucosyl-1,2 diisohexadecanoylglycerol + H+ + UDP in the cytosol. isohexadecanoyl-UDP-glucosyltransferase (diglucosyl), encoded by ERR1022318.contigs.RAST.CDS.2914.
- 1,2-Diacyl-sn-glycerol (ditetradecanoyl, n-C14:0) + UDPglucose <-> H+ + Monoglucosyl-1,2 dimyristoylglycerol + UDP in the cytosol. Myristoyl-UDP-glucosyltransferase monoglucosyl, encoded by ERR1022318.contigs.RAST.CDS.2914.
- Monoglucosyl-1,2 dimyristoylglycerol + UDPglucose <-> Diglucosyl-1,2 dimyristoylglycerol + H+ + UDP in the cytosol. Myristoyl-UDP-glucosyltransferase diglucosyl, encoded by ERR1022318.contigs.RAST.CDS.2914.
- D-Glucosamine 1-phosphate <-> D-Glucosamine 6-phosphate in the cytosol. phosphoglucosamine mutase (EC 5.4.2.10), encoded by ERR1022318.contigs.RAST.CDS.2523.
- 1,2-Diacyl-sn-glycerol (dihexadecanoyl, n-C16:0) + UDPglucose <-> H+ + Monoglucosyl-1,2 dipalmitoylglycerol + UDP in the cytosol. Palmitoyl-UDP-glucosyltransferase monoglucosyl, encoded by ERR1022318.contigs.RAST.CDS.2914.
- Monoglucosyl-1,2 dipalmitoylglycerol + UDPglucose <-> Diglucosyl-1,2 dipalmitoylglycerol + H+ + UDP in the cytosol. Palmitoyl-UDP-glucosyltransferase diglucosyl, encoded by ERR1022318.contigs.RAST.CDS.2914.
- Glycerol 3-phosphate + Stearoyl-CoA (n-C18:0CoA) -> 1-octadecanoyl-sn-glycerol 3-phosphate + CoA in the cytosol. Stearoyl-glycerol-3-phosphate O-acyltransferase, encoded by ERR1022318.contigs.RAST.CDS.2293 and (ERR1022318.contigs.RAST.CDS.2913 or ERR1022318.contigs.RAST.CDS.1641).
- 1,2-Diacyl-sn-glycerol (dioctadecanoyl, n-C18:0) + UDPglucose -> H+ + Monoglucosyl-1,2 distearoylglycerol + UDP in the cytosol. Stearoyl-UDP-glucosyltransferase monoglucosyl, encoded by ERR1022318.contigs.RAST.CDS.2914.
- Monoglucosyl-1,2 distearoylglycerol + UDPglucose -> Diglucosyl-1,2 distearoylglycerol + H+ + UDP in the cytosol. Stearoyl-UDP-glucosyltransferase diglucosyl, encoded by ERR1022318.contigs.RAST.CDS.2914.
- Glycerol 3-phosphate + Tetradecanoyl-CoA (n-C14:0CoA) <-> 1-tetradecanoyl-sn-glycerol 3-phosphate + CoA in the cytosol. Tetradecanoyl-CoA(myristoyl)-glycerol-3-phosphate O-acyltransferase, encoded by (ERR1022318.contigs.RAST.CDS.1641 or ERR1022318.contigs.RAST.CDS.2913) and ERR1022318.contigs.RAST.CDS.2293.
- H+ + NADPH + UDP-N-acetyl-3-O-(1-carboxyvinyl)-D-glucosamine -> NADP+ + UDP-N-acetylmuramate in the cytosol. UDP-N-acetylenolpyruvoylglucosamine reductase (EC 1.1.1.158), encoded by ERR1022318.contigs.RAST.CDS.2216.
- L-alanine + ATP + UDP-N-acetylmuramate -> ADP + H+ + phosphate + UDP-N-acetylmuramoyl-L-alanine in the cytosol. UDP-N-acetylmuramoyl-L-alanine synthetase (EC 6.3.2.8), encoded by ERR1022318.contigs.RAST.CDS.2029.
- ATP + D-Glutamate + UDP-N-acetylmuramoyl-L-alanine -> ADP + H+ + phosphate + UDP-N-acetylmuramoyl-L-alanyl-D-glutamate in the cytosol. UDP-N-acetylmuramoyl-L-alanyl-D-glutamate synthetase (EC 6.3.2.9), encoded by ERR1022318.contigs.RAST.CDS.1676.
- meso-2,6-Diaminoheptanedioate + ATP + UDP-N-acetylmuramoyl-L-alanyl-D-glutamate -> ADP + H+ + phosphate + UDP-N-acetylmuramoyl-L-alanyl-D-gamma-glutamyl-meso-2,6-diaminopimelate in the cytosol. UDP-N-acetylmuramoyl-L-alanyl-D-glutamyl-meso-2,6-diaminopimelate synthetase (EC 6.3.2.13), encoded by ERR1022318.contigs.RAST.CDS.2313.
- D-Alanyl-D-alanine + ATP + UDP-N-acetylmuramoyl-L-alanyl-D-gamma-glutamyl-meso-2,6-diaminopimelate -> ADP + H+ + phosphate + UDP-N-acetylmuramoyl-L-alanyl-D-glutamyl-meso-2,6-diaminopimeloyl-D-alanyl-D-alanine in the cytosol. UDP-N-acetylmuramoyl-L-alanyl-D-glutamyl-meso-2,6-diaminopimeloyl-D-alanyl-D-alanine synthetase (EC 6.3.2.15), encoded by ERR1022318.contigs.RAST.CDS.11.
- Farnesyl diphosphate + 8 Isopentenyl diphosphate -> 8 Diphosphate + Undecaprenyl diphosphate in the cytosol. Undecaprenyl diphosphate synthase (EC 2.5.1.31), encoded by ERR1022318.contigs.RAST.CDS.3145.

Subsystem: Cell wall biosynthesis